eciSM966_batch (ecModels, model): Phenylalanine metabolism
Organism: an organism that the file does not name
29 reactions and 18 genes.

1. 2-phenylacetamide amidohydrolase, EC 3.5.1.4
   2-phenylacetamide + H2O -> ammonium + phenylacetic acid  (cytoplasm)
   Genes: KLMA_50328 or amdS or amdS or amdS

2. Phenylacetaldehyde:NAD+ oxidoreductase (reversible), EC 1.2.1.5, 1.2.1.39
   2 H+ + NADH + phenylacetic acid -> H2O + NAD + phenylacetaldehyde  (cytoplasm)
   Genes: ALD2 or ALD4 or ALD5 or ALD6 or aldA

3. Phenylacetaldehyde:NAD+ oxidoreductase, EC 1.2.1.5, 1.2.1.39
   H2O + NAD + phenylacetaldehyde -> 2 H+ + NADH + phenylacetic acid  (cytoplasm)
   Genes: ALD2 or ALD4 or ALD5 or ALD6 or aldA

4. Aldehyde:NADP+ oxidoreductase (reversible), EC 1.2.1.5
   2 H+ + NADPH + phenylacetic acid -> H2O + NADP(+) + phenylacetaldehyde  (cytoplasm)
   Genes: ALD2 or ALD4 or ALD5 or ALD6 or aldA

5. Aldehyde:NADP+ oxidoreductase, EC 1.2.1.5
   H2O + NADP(+) + phenylacetaldehyde -> 2 H+ + NADPH + phenylacetic acid  (cytoplasm)
   Genes: ALD2 or ALD4 or ALD5 or ALD6 or aldA

6. aldehyde dehydrogenase (2-phenylethanol, NADP)
   H+ + NADPH + phenylacetaldehyde -> 2-phenylethanol + NADP(+)  (cytoplasm)
   Genes: ADH6

7. alcohol acetyltransferase (phenylethanol alcohol)
   2-phenylethanol + acetyl-CoA -> CoA + phenethyl acetate  (cytoplasm)
   Genes: ATF1

8. aldehyde dehydrogenase (2-phenylethanol, NAD) (arm)
   H+ + NADH + phenylacetaldehyde -> pmet_r_0834  (cytoplasm)
   Genes: ADH1 or ADH2 or ADH3 or ADH4 or SFA1

9. aldehyde dehydrogenase (2-phenylethanol, NAD) (No1)
   8.0515e-06 prot_W0TBC6 + pmet_r_0834 -> 2-phenylethanol + NAD  (cytoplasm)
   Genes: ADH1

10. aldehyde dehydrogenase (2-phenylethanol, NAD) (No2)
   8.0515e-06 prot_W0TDP8 + pmet_r_0834 -> 2-phenylethanol + NAD  (cytoplasm)
   Genes: ADH2

11. aldehyde dehydrogenase (2-phenylethanol, NAD) (No3)
   8.0515e-06 prot_W0TG45 + pmet_r_0834 -> 2-phenylethanol + NAD  (cytoplasm)
   Genes: ADH3

12. aldehyde dehydrogenase (2-phenylethanol, NAD) (No4)
   8.0515e-06 prot_W0T723 + pmet_r_0834 -> 2-phenylethanol + NAD  (cytoplasm)
   Genes: ADH4

13. aldehyde dehydrogenase (2-phenylethanol, NAD) (No5)
   8.0515e-06 prot_W0TFU0 + pmet_r_0834 -> 2-phenylethanol + NAD  (cytoplasm)
   Genes: SFA1

14. phenylpyruvate carboxy-lyase (phenylacetaldehyde-forming), EC 4.1.1.43, 4.1.1.-
   H+ + keto-phenylpyruvate -> CO2 + phenylacetaldehyde  (cytoplasm)
   Genes: ARO10

15. Phenylacetaldehyde:NAD+ oxidoreductase, EC 1.2.1.5, 1.2.1.39
   H2O + NAD + phenylacetaldehyde -> 2 H+ + NADH + phenylacetic acid  (mitochondrion)
   Genes: ALD2 or ALD4 or ALD5 or ALD6 or aldA

16. Phenylacetaldehyde:NAD+ oxidoreductase (reversible), EC 1.2.1.5, 1.2.1.39
   2 H+ + NADH + phenylacetic acid -> H2O + NAD + phenylacetaldehyde  (mitochondrion)
   Genes: ALD2 or ALD4 or ALD5 or ALD6 or aldA

17. Aldehyde:NADP+ oxidoreductase, EC 1.2.1.5
   H2O + NADP(+) + phenylacetaldehyde -> 2 H+ + NADPH + phenylacetic acid  (mitochondrion)
   Genes: ALD2 or ALD4 or ALD5 or ALD6 or aldA

18. Aldehyde:NADP+ oxidoreductase (reversible), EC 1.2.1.5
   2 H+ + NADPH + phenylacetic acid -> H2O + NADP(+) + phenylacetaldehyde  (mitochondrion)
   Genes: ALD2 or ALD4 or ALD5 or ALD6 or aldA

19. aldehyde dehydrogenase (2-phenylethanol, NAD)
   H+ + NADH + phenylacetaldehyde -> 2-phenylethanol + NAD  (mitochondrion)
   Genes: ADH1 or ADH2 or ADH3 or ADH4

20. L-Phenylalanine:2-oxoglutarate aminotransferase (arm)
   2-oxoglutarate + L-phenylalanine -> pmet_r_0800  (cytoplasm)
   Genes: AAT1 or AAT2 or ARO8 or ARO8

21. L-Phenylalanine:2-oxoglutarate aminotransferase (No1)
   8.6266e-07 prot_W0T718 + pmet_r_0800 -> keto-phenylpyruvate + L-glutamate  (cytoplasm)
   Genes: AAT1

22. L-Phenylalanine:2-oxoglutarate aminotransferase (reversible) (arm)
   keto-phenylpyruvate + L-glutamate -> pmet_r_0800_REV  (cytoplasm)
   Genes: AAT1 or AAT2 or ARO8 or ARO8

23. L-Phenylalanine:2-oxoglutarate aminotransferase (reversible) (No1)
   4.1459e-07 prot_W0T718 + pmet_r_0800_REV -> 2-oxoglutarate + L-phenylalanine  (cytoplasm)
   Genes: AAT1

24. L-Phenylalanine:2-oxoglutarate aminotransferase (reversible) (No2)
   4.1459e-07 prot_W0T8Z5 + pmet_r_0800_REV -> 2-oxoglutarate + L-phenylalanine  (cytoplasm)
   Genes: AAT2

25. L-Phenylalanine:2-oxoglutarate aminotransferase (reversible) (No3)
   2.3148e-07 prot_W0T517 + pmet_r_0800_REV -> 2-oxoglutarate + L-phenylalanine  (cytoplasm)
   Genes: ARO8

26. L-Phenylalanine:2-oxoglutarate aminotransferase (reversible) (No4)
   4.1459e-07 prot_W0TBP5 + pmet_r_0800_REV -> 2-oxoglutarate + L-phenylalanine  (cytoplasm)
   Genes: ARO8

27. L-Phenylalanine:2-oxoglutarate aminotransferase (No2)
   8.6266e-07 prot_W0T8Z5 + pmet_r_0800 -> keto-phenylpyruvate + L-glutamate  (cytoplasm)
   Genes: AAT2

28. L-Phenylalanine:2-oxoglutarate aminotransferase (No3)
   pmet_r_0800 + 2.3148e-07 prot_W0T517 -> keto-phenylpyruvate + L-glutamate  (cytoplasm)
   Genes: ARO8

29. L-Phenylalanine:2-oxoglutarate aminotransferase (No4)
   pmet_r_0800 + 2.3148e-07 prot_W0TBP5 -> keto-phenylpyruvate + L-glutamate  (cytoplasm)
   Genes: ARO8